Organism: Homo sapiens
Category: Metabolic

Summary:
A triglyceride (TG, triacylglycerol, TAG, or triacylglyceride) is an ester derived from glycerol and three fatty acids. Triglycerides are the main constituents of body fat in humans and other animals, as well as vegetable fat. They are also present in the blood to enable the bidirectional transference of adipose fat and blood glucose from the liver, and are a major component of human skin oils. (Wikipedia) De novo biosynthesis of triglycerides is also known as the phosphatidic acid pathway, and it is mainly associated with the liver and adipose tissue. All membrane-localized enzymes are coloured dark green in the image. First, dihydroxyacetone phosphate (or glycerone phosphate) from glycolysis is used by the cytosolic enzyme glycerol-3-phosphate dehydrogenase [NAD(+)] to synthesize sn-glycerol 3-phosphate. Second, the mitochondrial outer membrane enzyme glycerol-3-phosphate acyltransferase esterifies an acyl-group to the sn-1 position of sn-glycerol 3-phosphate to form 1-acyl-sn-glycerol 3-phosphate (lysophosphatidic acid or LPA). The next three steps are localized to the endoplasmic reticulum membrane. The enzyme 1-acyl-sn-glycerol-3-phosphate acyltransferase converts LPA into phosphatidic acid (1,2-diacyl-sn-glycerol 3-phosphate) by esterifying an acyl-group to the sn-2 position of the glycerol backbone. Next, magnesium-dependent phosphatidate phosphatase catalyzes the conversion of phosphatidic acid into diacylglycerol. Last, the enzyme diacylglycerol O-acyltransferase synthesizes triacylglycerol from diacylglycerol and a fatty acyl-CoA.

Proteins:
Glycerol-3-phosphate acyltransferase 1, mitochondrial (GPAM, Q9HCL2); Glycerol-3-phosphate dehydrogenase [NAD(+)], cytoplasmic (GPD1, P21695); 1-acyl-sn-glycerol-3-phosphate acyltransferase alpha (AGPAT1, Q99943); Diacylglycerol O-acyltransferase 1 (DGAT1, O75907); Phosphatidate phosphatase LPIN1 (LPIN1, Q14693)

Metabolites:
Coenzyme A; DG(16:0/16:0/0:0); Dihydroxyacetone phosphate; Docosadienoyl-CoA; Glycerol 3-phosphate; Hydrogen Ion; LPA(16:0/0:0); NAD; NADH; PA(16:0/16:0); Palmityl-CoA; Phosphate; TG(16:0/16:0/22:2(13Z,16Z)); Water

Reactions:
1. NADH + Dihydroxyacetone phosphate + Hydrogen Ion => NAD + Glycerol 3-phosphate; catalyst: Glycerol-3-phosphate dehydrogenase [NAD(+)], cytoplasmic (GPD1)
2. Palmityl-CoA + Glycerol 3-phosphate => Coenzyme A + LPA(16:0/0:0); catalyst: Glycerol-3-phosphate acyltransferase 1, mitochondrial (GPAM)
3. Palmityl-CoA + LPA(16:0/0:0) => Coenzyme A + PA(16:0/16:0); catalyst: 1-acyl-sn-glycerol-3-phosphate acyltransferase alpha (AGPAT1)
4. Water + PA(16:0/16:0) => DG(16:0/16:0/0:0) + Phosphate; catalyst: Phosphatidate phosphatase LPIN1 (LPIN1)
5. Docosadienoyl-CoA + DG(16:0/16:0/0:0) => TG(16:0/16:0/22:2(13Z,16Z)) + Coenzyme A; catalyst: Diacylglycerol O-acyltransferase 1 (DGAT1)

Linked pathways:
Glycolysis via Dihydroxyacetone phosphate

References:
PMID 18238778, PMID 21873652, PMID 16214399, PMID 8944226, PMID 24549054, PMID 7772607, PMID 14702039, PMID 17974005

Pathway: De Novo Triacylglycerol Biosynthesis TG(16:0/16:0/22:2(13Z,16Z)) (SMP0017666, PW018541)